Purine and Pyrimidine Biosynthesis in an organism or community that the file does not name
Subsystem of SRR9275310.asm1 (Gibbons-Lab/2021_microbiome_course_data), a genome-scale metabolic model of an organism or community that the file does not name. It holds 28 reactions and 34 genes.
The model file names no subsystems; reactions are grouped by the subsystem or pathway that their identifiers have in BiGG, VMH, KEGG or MetaCyc, so a group may be only a fragment of its pathway.

1. Adenylosuccinate synthase, EC 6.3.4.4
   L-Aspartate + GTP + IMP -> N6-(1,2-Dicarboxyethyl)-AMP + GDP + 2 H+ + Phosphate  (cytosol)
   Genes: k141_1538_3 or k141_1938_51
   Rhea 15753, 15754; KEGG R01135; MetaNetX MNXR95495

2. Adenylsuccinate lyase, EC 4.3.2.2
   N6-(1,2-Dicarboxyethyl)-AMP <-> AMP + Fumarate  (cytosol)
   Genes: k141_1231_25
   Rhea 16853, 16854; KEGG R01083; MetaNetX MNXR95493

3. Adenylosuccinate lyase, EC 4.3.2.2
   (S)-2-[5-Amino-1-(5-phospho-D-ribosyl)imidazole-4-carboxamido]succinate <-> 5-Amino-1-(5-Phospho-D-ribosyl)imidazole-4-carboxamide + Fumarate  (cytosol)
   Genes: k141_1231_25
   Rhea 23920, 23921; KEGG R04559; MetaNetX MNXR108966

4. Phosphoribosylaminoimidazolecarboxamide formyltransferase, EC 2.1.2.3
   10-Formyltetrahydrofolate + 5-Amino-1-(5-Phospho-D-ribosyl)imidazole-4-carboxamide <-> 5-Formamido-1-(5-phospho-D-ribosyl)imidazole-4-carboxamide + 5,6,7,8-Tetrahydrofolate  (cytosol)
   Genes: k141_667_28 or k141_753_5
   Rhea 22192, 22193; KEGG R04560; MetaNetX MNXR95639

5. IMP cyclohydrolase, EC 2.1.2.3, 3.5.4.10
   H2O + IMP <-> 5-Formamido-1-(5-phospho-D-ribosyl)imidazole-4-carboxamide  (cytosol)
   Genes: k141_667_28 or k141_753_5
   Rhea 18445, 18446; KEGG R01127; MetaNetX MNXR100783

6. Phosphoribosylglycinamide formyltransferase, EC 2.1.2.2
   10-Formyltetrahydrofolate + N1-(5-Phospho-D-ribosyl)glycinamide <-> N2-Formyl-N1-(5-phospho-D-ribosyl)glycinamide + H+ + 5,6,7,8-Tetrahydrofolate  (cytosol)
   Genes: k141_1511_83 or k141_160_169 or k141_1729_60 or k141_389_28
   Rhea 15053, 15054; KEGG R04325; MetaNetX MNXR99623

7. Phosphoribosylformylglycinamidine synthase, EC 6.3.5.3
   ATP + N2-Formyl-N1-(5-phospho-D-ribosyl)glycinamide + L-Glutamine + H2O -> ADP + 2-(Formamido)-N1-(5-phospho-D-ribosyl)acetamidine + L-Glutamate + 2 H+ + Phosphate  (cytosol)
   Genes: k141_1131_52
   Rhea 17129, 17130; MetaNetX MNXR138721

8. Phosphoribosylaminoimidazole synthase, EC 6.3.3.1
   ATP + 2-(Formamido)-N1-(5-phospho-D-ribosyl)acetamidine -> ADP + 5-amino-1-(5-phospho-D-ribosyl)imidazole + H+ + Phosphate  (cytosol)
   Genes: k141_160_169
   Rhea 23032, 23033; MetaNetX MNXR138720

9. Phosphoribosylaminoimidazole carboxylase, EC 6.3.4.18
   5-amino-1-(5-phospho-D-ribosyl)imidazole + ATP + Bicarbonate -> 5-phosphoribosyl-5-carboxyaminoimidazole + ADP + H+ + Phosphate  (cytosol)
   Genes: k141_1806_1 or k141_868_21
   Rhea 19317, 19318; MetaNetX MNXR95644

10. Phosphoribosylaminoimidazole carboxylase (mutase rxn), EC 5.4.99.18
   5-amino-1-(5-phospho-D-ribosyl)imidazole-4-carboxylate <-> 5-phosphoribosyl-5-carboxyaminoimidazole  (cytosol)
   Genes: k141_1806_2 or k141_868_21
   Rhea 13193, 13194; KEGG R07405; MetaNetX MNXR95645

11. Fumarate dependent DHORD, EC 1.3.98.1
   (S)-Dihydroorotate + Fumarate -> Orotate + Succinate  (cytosol)
   Genes: k141_1661_10 or k141_191_13
   Rhea 30059, 30060; KEGG R01867; MetaNetX MNXR97425

12. Orotate phosphoribosyltransferase, EC 2.4.2.10
   Orotidine 5'-phosphate + Diphosphate <-> Orotate + 5-Phospho-alpha-D-ribose 1-diphosphate  (cytosol)
   Genes: k141_749_51
   Rhea 10380, 10381; KEGG R01870; MetaNetX MNXR102231

13. Glutamine phosphoribosyldiphosphate amidotransferase, EC 2.4.2.14
   L-Glutamine + H2O + 5-Phospho-alpha-D-ribose 1-diphosphate -> L-Glutamate + Diphosphate + 5-Phospho-beta-D-ribosylamine  (cytosol)
   Genes: k141_1204_55 or k141_667_65
   Rhea 14905, 14906; KEGG R01072; MetaNetX MNXR100287

14. Phosphoribosylglycinamide synthase, EC 6.3.4.13
   ATP + Glycine + 5-Phospho-beta-D-ribosylamine <-> ADP + N1-(5-Phospho-D-ribosyl)glycinamide + H+ + Phosphate  (cytosol)
   Genes: k141_160_169
   KEGG R04144; MetaNetX MNXR103139

15. GAR transformylase-T, EC 2.1.2.-
   ATP + Formate + N1-(5-Phospho-D-ribosyl)glycinamide -> ADP + N2-Formyl-N1-(5-phospho-D-ribosyl)glycinamide + H+ + Phosphate  (cytosol)
   Genes: k141_1729_60 or k141_389_28
   Rhea 24829, 24830; KEGG R06974; MetaNetX MNXR100042

16. Aspartate carbamoyltransferase, EC 2.1.3.2
   L-Aspartate + Carbamoyl phosphate -> N-Carbamoyl-L-aspartate + H+ + Phosphate  (cytosol)
   Genes: k141_1729_90 or k141_667_67
   Rhea 20013, 20014; KEGG R01397; MetaNetX MNXR96080

17. Dihydroorotase, EC 3.5.2.3
   (S)-Dihydroorotate + H2O <-> N-Carbamoyl-L-aspartate + H+  (cytosol)
   Genes: k141_1738_4 or k141_1784_12 or k141_667_67 or k141_868_7
   Rhea 24296, 24297; KEGG R01993; MetaNetX MNXR97428

18. CTP synthase (glutamine), EC 6.3.4.2
   ATP + L-Glutamine + H2O + UTP -> ADP + CTP + L-Glutamate + 2 H+ + Phosphate  (cytosol)
   Genes: k141_1967_21
   Rhea 26426, 26427; KEGG R00573; MetaNetX MNXR96945

19. Dihydoorotic acid dehydrogenase (quinone8)
   (S)-Dihydroorotate + Ubiquinone-8 -> Orotate + Ubiquinol-8  (cytosol)
   Genes: k141_1661_11 or (k141_1661_10 and k141_1661_11)
   Rhea 28687, 28688; MetaNetX MNXR97418

20. Dihydroorotic acid (menaquinone-8)
   (S)-Dihydroorotate + Menaquinone 8 -> Menaquinol 8 + Orotate  (cytosol)
   Genes: k141_1661_10 and k141_1661_11
   Rhea 29199, 29200; MetaNetX MNXR97421

21. Dihydoorotic acid dehydrogenase  irreversible, EC 1.3.99.11
   (S)-Dihydroorotate + O2 -> Hydrogen peroxide + Orotate  (cytosol)
   Genes: k141_1661_10 or (k141_1661_10 and k141_1661_11)
   Rhea 15441, 15442; MetaNetX MNXR97426

22. IMP dehydrogenase, EC 1.1.1.205
   H2O + IMP + NAD+ -> H+ + NADH + Xanthosine 5'-phosphate  (cytosol)
   Genes: k141_1231_9
   Rhea 11708, 11709; KEGG R01130; MetaNetX MNXR100830

23. GMP synthase, EC 6.3.5.2
   ATP + Ammonium + Xanthosine 5'-phosphate -> AMP + GMP + 2 H+ + Diphosphate  (cytosol)
   Genes: k141_1620_6 or k141_379_1
   Rhea 18301, 18302; KEGG R01230; MetaNetX MNXR100383

24. Guanylate kinase  GMPdATP, EC 2.7.4.8
   DATP + GMP <-> DADP + GDP  (cytosol)
   Genes: k141_1217_37
   MetaNetX MNXR100145

25. GMP synthase, EC 6.3.5.2
   ATP + L-Glutamine + H2O + Xanthosine 5'-phosphate -> AMP + L-Glutamate + GMP + 2 H+ + Diphosphate  (cytosol)
   Genes: k141_1620_6 or k141_379_1
   Rhea 11680, 11681; KEGG R01231; MetaNetX MNXR100384

26. Orotidine-5'-phosphate decarboxylase, EC 4.1.1.23
   H+ + Orotidine 5'-phosphate -> CO2 + UMP  (cytosol)
   Genes: k141_521_15
   Rhea 11596, 11597; KEGG R00965; MetaNetX MNXR102190

27. Phosphoribosylaminoimidazolesuccinocarboxamide synthase, EC 6.3.2.6
   5-amino-1-(5-phospho-D-ribosyl)imidazole-4-carboxylate + L-Aspartate + ATP -> (S)-2-[5-Amino-1-(5-phospho-D-ribosyl)imidazole-4-carboxamido]succinate + ADP + H+ + Phosphate  (cytosol)
   Genes: k141_521_5
   Rhea 22628, 22629; KEGG R04591; MetaNetX MNXR108987

28. YUMP synthetase
   Alpha-D-Ribose 5-phosphate + Uracil <-> H2O + Pseudouridine 5 phosphate  (cytosol)
   Genes: k141_160_198 or (k141_1231_26 and k141_749_32)
   MetaNetX MNXR103310